Sulfur metabolism in Homo sapiens
Subsystem of blankName (saracardoso/Metabolic_Models), a genome-scale metabolic model of Homo sapiens. It holds 8 reactions and 7 genes.

1. MAR03861, EC 2.6.1.1
   3-sulfinoalanine + AKG + H+ -> 3-sulfinylpyruvic acid + glutamate  (cytosol)
   Genes: GOT1

2. MAR03851
   3-sulfinylpyruvic acid + H2O -> H+ + pyruvate + sulfite  (cytosol)

3. MAR03866
   3-sulfinylpyruvic acid + H2O -> H+ + pyruvate + sulfite  (mitochondria)

4. MAR03915, EC 2.1.1.8
   SAM + THF -> 5-methyl-THF + SAH  (cytosol)
   Genes: HNMT

5. MAR04084, EC 3.1.3.7
   H2O + PAP -> AMP + Pi  (cytosol)
   Genes: BPNT2 or BPNT1
   Evidence: PMID 10224133

6. MAR04187, EC 3.1.3.7
   H2O + PAPS -> adenylyl sulfate + Pi  (cytosol)
   Genes: BPNT2 or BPNT1
   Evidence: PMID 10224133 Closed in the default model.

7. MAR04701, EC 1.5.8.4
   dimethylglycine + H+ + SAH -> SAM + sarcosine  (cytosol)
   Genes: SARDH or DMGDH

8. MAR04840, EC 1.1.1.50
   H2O + H2S2O3 -> 2 H+ + H2S + sulfate  (cytosol)
   Genes: AKR1C4